P3_G6 (Mvgnu/glyclact): PEP-dependent transporter
Organism: an organism or community that the file does not name
3 reactions and 3 genes.
The model file names no subsystems; reactions are grouped by the subsystem or pathway that their identifiers have in BiGG, VMH, KEGG or MetaCyc, so a group may be only a fragment of its pathway.

1. CELLBpts_2
   Cellobiose [extracellular space] + 2 H+ [cytosol] + Phosphoenolpyruvate [cytosol] => Cellobiose 6 phosphate C12H21O14P [cytosol] + Pyruvate [cytosol]
   Genes: ACHFPADA_00985

2. FUCpts
   L-fuculose [extracellular space] + Phosphoenolpyruvate [cytosol] => L-Fuculose 1-phosphate [cytosol] + Pyruvate [cytosol]

3. D-sorbitol transport via PEP:Pyr PTS (SBTpts)
   Phosphoenolpyruvate [cytosol] + D-Sorbitol [extracellular space] => Pyruvate [cytosol] + D-Sorbitol 6-phosphate [cytosol]
   Genes: ACHFPADA_00983 or ACHFPADA_00984